# Biosynthesis of amino acids - Dyadobacter chenhuakuii
KEGG pathway dyc01230
Organism: Dyadobacter chenhuakuii (Prokaryotes > Bacteria > Bacteroidota > Dyadobacter)
The steps and any description are KEGG's general ones. This genome's genes are matched to them by orthology.
Class: Pathway map

This map presents a modular architecture of the biosynthesis pathways of twenty amino acids, which may be viewed as consisting of the core part and its extensions. The core part is the KEGG module for conversion of three-carbon compounds from glyceraldehyde-3P to pyruvate, together with the pathways around serine and glycine. This KEGG module is the most conserved one in the KEGG MODULE database and is found in almost all the completely sequenced genomes. The extensions are the pathways containing the reaction modules RM001, RM033, RM032, and RM002 for biosynthesis of branched-chain amino acids (left) and basic amino acids (bottom), and the pathways for biosynthesis of histidine and aromatic amino acids (top right). It is interesting to note that the so-called essential amino acids that cannot be synthesized in human and other organisms generally appear in these extensions. Furthermore, the bottom extension of basic amino acids appears to be most divergent containing multiple pathways for lysine biosynthesis and multiple gene sets for arginine biosynthesis.

## Valine/isoleucine biosynthesis, pyruvate => valine / 2-oxobutanoate => isoleucine (module M00019, complete in this genome)
1. Pyruvate => (S)-2-Acetolactate. (S)-2-Acetolactate + CO2 <=> 2 Pyruvate (R00226, EC 2.2.1.6). Catalysed by acetolactate synthase I/II/III large subunit: ilvB (NFI80_19050); acetolactate synthase I/III small subunit: ilvN (NFI80_19055).
2. (S)-2-Acetolactate <=> 3-Hydroxy-3-methyl-2-oxobutanoic acid (R05071, EC 1.1.1.86). Catalysed by ketol-acid reductoisomerase: ilvC (NFI80_19060).
3. 3-Hydroxy-3-methyl-2-oxobutanoic acid => (R)-2,3-Dihydroxy-3-methylbutanoate. (R)-2,3-Dihydroxy-3-methylbutanoate + NADP+ <=> 3-Hydroxy-3-methyl-2-oxobutanoic acid + NADPH + H+ (R04440, EC 1.1.1.86). Catalysed by ketol-acid reductoisomerase: ilvC.
Alternative to steps 2-3: (S)-2-Acetolactate => (R)-2,3-Dihydroxy-3-methylbutanoate. (R)-2,3-Dihydroxy-3-methylbutanoate + NADP+ <=> (S)-2-Acetolactate + NADPH + H+ (R04439, EC 1.1.1.86). Catalysed by ketol-acid reductoisomerase: ilvC.
4. (R)-2,3-Dihydroxy-3-methylbutanoate => 3-Methyl-2-oxobutanoic acid. (R)-2,3-Dihydroxy-3-methylbutanoate <=> 3-Methyl-2-oxobutanoic acid + H2O (R04441, EC 4.2.1.9). Catalysed by dihydroxy-acid dehydratase: ilvD (NFI80_19045).
5. 3-Methyl-2-oxobutanoic acid <=> L-Valine. L-Valine + 2-Oxoglutarate <=> 3-Methyl-2-oxobutanoic acid + L-Glutamate (R01214, EC 2.6.1.42). Catalysed by branched-chain amino acid aminotransferase: NFI80_21020.
6. New starting compound: 2-Oxobutanoate => (S)-2-Aceto-2-hydroxybutanoate. Pyruvate + 2-Oxobutanoate <=> (S)-2-Aceto-2-hydroxybutanoate + CO2 (R08648, EC 2.2.1.6). Catalysed by acetolactate synthase I/II/III large subunit: ilvB; acetolactate synthase I/III small subunit: ilvN.
7. (S)-2-Aceto-2-hydroxybutanoate <=> (R)-3-Hydroxy-3-methyl-2-oxopentanoate (R05069, EC 1.1.1.86). Catalysed by ketol-acid reductoisomerase: ilvC.
8. (R)-3-Hydroxy-3-methyl-2-oxopentanoate => (R)-2,3-Dihydroxy-3-methylpentanoate. (R)-2,3-Dihydroxy-3-methylpentanoate + NADP+ <=> (R)-3-Hydroxy-3-methyl-2-oxopentanoate + NADPH + H+ (R05068, EC 1.1.1.86). Catalysed by ketol-acid reductoisomerase: ilvC.
9. (R)-2,3-Dihydroxy-3-methylpentanoate => (S)-3-Methyl-2-oxopentanoic acid. (R)-2,3-Dihydroxy-3-methylpentanoate <=> (S)-3-Methyl-2-oxopentanoic acid + H2O (R05070, EC 4.2.1.9). Catalysed by dihydroxy-acid dehydratase: ilvD.
10. (S)-3-Methyl-2-oxopentanoic acid <=> L-Isoleucine. L-Isoleucine + 2-Oxoglutarate <=> (S)-3-Methyl-2-oxopentanoic acid + L-Glutamate (R02199, EC 2.6.1.42). Catalysed by branched-chain amino acid aminotransferase: NFI80_21020.

## Lysine biosynthesis, DAP aminotransferase pathway, aspartate => lysine (module M00527, complete in this genome)
1. L-Aspartate => 4-Phospho-L-aspartate. ATP + L-Aspartate <=> ADP + 4-Phospho-L-aspartate (R00480, EC 2.7.2.4). Catalysed by aspartate kinase: NFI80_18460; bifunctional aspartokinase / homoserine dehydrogenase 1: thrA (NFI80_21730).
2. 4-Phospho-L-aspartate => L-Aspartate 4-semialdehyde. L-Aspartate 4-semialdehyde + Orthophosphate + NADP+ <=> 4-Phospho-L-aspartate + NADPH + H+ (R02291, EC 1.2.1.11). Catalysed by aspartate-semialdehyde dehydrogenase: NFI80_18860.
3. L-Aspartate 4-semialdehyde => (2S,4S)-4-Hydroxy-2,3,4,5-tetrahydrodipicolinate. L-Aspartate 4-semialdehyde + Pyruvate <=> (2S,4S)-4-Hydroxy-2,3,4,5-tetrahydrodipicolinate + H2O (R10147, EC 4.3.3.7). Catalysed by 4-hydroxy-tetrahydrodipicolinate synthase: NFI80_00285, NFI80_09055, dapA (NFI80_11730), NFI80_17595.
4. (2S,4S)-4-Hydroxy-2,3,4,5-tetrahydrodipicolinate => 2,3,4,5-Tetrahydrodipicolinate. 2,3,4,5-Tetrahydrodipicolinate + NAD+ + H2O <=> (2S,4S)-4-Hydroxy-2,3,4,5-tetrahydrodipicolinate + NADH + H+ (R04198, EC 1.17.1.8). Catalysed by 4-hydroxy-tetrahydrodipicolinate reductase: dapB (NFI80_10155). Alternatively: 2,3,4,5-Tetrahydrodipicolinate + NADP+ + H2O <=> (2S,4S)-4-Hydroxy-2,3,4,5-tetrahydrodipicolinate + NADPH + H+ (R04199, EC 1.17.1.8). Catalysed by 4-hydroxy-tetrahydrodipicolinate reductase: dapB.
5. 2,3,4,5-Tetrahydrodipicolinate => LL-2,6-Diaminoheptanedioate. LL-2,6-Diaminoheptanedioate + 2-Oxoglutarate <=> 2,3,4,5-Tetrahydrodipicolinate + L-Glutamate + H2O (R07613, EC 2.6.1.83). Catalysed by LL-diaminopimelate aminotransferase: NFI80_21780.
6. LL-2,6-Diaminoheptanedioate <=> meso-2,6-Diaminoheptanedioate (R02735, EC 5.1.1.7). Catalysed by diaminopimelate epimerase: dapF (NFI80_11830).
7. meso-2,6-Diaminoheptanedioate => L-Lysine. meso-2,6-Diaminoheptanedioate <=> L-Lysine + CO2 (R00451, EC 4.1.1.20). Catalysed by diaminopimelate decarboxylase: lysA (NFI80_22645).

## Histidine biosynthesis, PRPP => histidine (module M00026, complete in this genome)
1. 5-Phospho-alpha-D-ribose 1-diphosphate => 1-(5-Phospho-D-ribosyl)-ATP. 1-(5-Phospho-D-ribosyl)-ATP + Diphosphate <=> ATP + 5-Phospho-alpha-D-ribose 1-diphosphate (R01071, EC 2.4.2.17). Catalysed by ATP phosphoribosyltransferase: hisG (NFI80_06955).
2. 1-(5-Phospho-D-ribosyl)-ATP => Phosphoribosyl-AMP. 1-(5-Phospho-D-ribosyl)-ATP + H2O <=> Phosphoribosyl-AMP + Diphosphate (R04035, EC 3.6.1.31). Catalysed by phosphoribosyl-AMP cyclohydrolase / phosphoribosyl-ATP pyrophosphohydrolase: hisIE (NFI80_15915).
3. Phosphoribosyl-AMP => 5-(5-Phospho-D-ribosylaminoformimino)-1-(5-phosphoribosyl)-imidazole-4-carboxamide. Phosphoribosyl-AMP + H2O <=> 5-(5-Phospho-D-ribosylaminoformimino)-1-(5-phosphoribosyl)-imidazole-4-carboxamide (R04037, EC 3.5.4.19). Catalysed by phosphoribosyl-AMP cyclohydrolase / phosphoribosyl-ATP pyrophosphohydrolase: hisIE.
4. 5-(5-Phospho-D-ribosylaminoformimino)-1-(5-phosphoribosyl)-imidazole-4-carboxamide <=> N-(5'-Phospho-D-1'-ribulosylformimino)-5-amino-1-(5''-phospho-D-ribosyl)-4-imidazolecarboxamide (R04640, EC 5.3.1.16). Catalysed by phosphoribosylformimino-5-aminoimidazole carboxamide ribotide isomerase: hisA (NFI80_15925).
5. N-(5'-Phospho-D-1'-ribulosylformimino)-5-amino-1-(5''-phospho-D-ribosyl)-4-imidazolecarboxamide => D-erythro-1-(Imidazol-4-yl)glycerol 3-phosphate. N-(5'-Phospho-D-1'-ribulosylformimino)-5-amino-1-(5''-phospho-D-ribosyl)-4-imidazolecarboxamide + L-Glutamine <=> D-erythro-1-(Imidazol-4-yl)glycerol 3-phosphate + 1-(5'-Phosphoribosyl)-5-amino-4-imidazolecarboxamide + L-Glutamate (R04558, EC 4.3.2.10). Catalysed by imidazole glycerol-phosphate synthase subunit HisF: hisF (NFI80_15920); imidazole glycerol-phosphate synthase subunit HisH: hisH (NFI80_15930).
6. D-erythro-1-(Imidazol-4-yl)glycerol 3-phosphate => 3-(Imidazol-4-yl)-2-oxopropyl phosphate. D-erythro-1-(Imidazol-4-yl)glycerol 3-phosphate <=> 3-(Imidazol-4-yl)-2-oxopropyl phosphate + H2O (R03457, EC 4.2.1.19). Catalysed by imidazoleglycerol-phosphate dehydratase / histidinol-phosphatase: hisB (NFI80_22840).
7. 3-(Imidazol-4-yl)-2-oxopropyl phosphate => L-Histidinol phosphate. L-Histidinol phosphate + 2-Oxoglutarate <=> 3-(Imidazol-4-yl)-2-oxopropyl phosphate + L-Glutamate (R03243, EC 2.6.1.9). Catalysed by histidinol-phosphate aminotransferase: hisC (NFI80_06935), NFI80_24325.
8. L-Histidinol phosphate => L-Histidinol. L-Histidinol phosphate + H2O <=> L-Histidinol + Orthophosphate (R03013, EC 3.1.3.15). Catalysed by imidazoleglycerol-phosphate dehydratase / histidinol-phosphatase: hisB.
9. L-Histidinol => L-Histidinal. L-Histidinol + NAD+ <=> L-Histidinal + NADH + H+ (R03012, EC 1.1.1.23). Catalysed by histidinol dehydrogenase: hisD (NFI80_06950).
10. L-Histidinal => L-Histidine. L-Histidinal + H2O + NAD+ <=> L-Histidine + NADH + H+ (R01163, EC 1.1.1.23). Catalysed by histidinol dehydrogenase: hisD.

## Tryptophan biosynthesis, chorismate => tryptophan (module M00023, complete in this genome)
1. Chorismate => Anthranilate. Chorismate + Ammonia <=> Anthranilate + Pyruvate + H2O (R00985, EC 4.1.3.27). Catalysed by anthranilate synthase component I: NFI80_18630; anthranilate synthase component II: NFI80_18625. Alternatively: Chorismate + L-Glutamine <=> Anthranilate + Pyruvate + L-Glutamate (R00986, EC 4.1.3.27). Catalysed by anthranilate synthase component I: NFI80_18630; anthranilate synthase component II: NFI80_18625.
2. Anthranilate => N-(5-Phospho-D-ribosyl)anthranilate. N-(5-Phospho-D-ribosyl)anthranilate + Diphosphate <=> Anthranilate + 5-Phospho-alpha-D-ribose 1-diphosphate (R01073, EC 2.4.2.18). Catalysed by anthranilate phosphoribosyltransferase: trpD (NFI80_18620).
3. N-(5-Phospho-D-ribosyl)anthranilate <=> 1-(2-Carboxyphenylamino)-1-deoxy-D-ribulose 5-phosphate (R03509, EC 5.3.1.24). Catalysed by phosphoribosylanthranilate isomerase: NFI80_18610.
4. 1-(2-Carboxyphenylamino)-1-deoxy-D-ribulose 5-phosphate => Indoleglycerol phosphate. 1-(2-Carboxyphenylamino)-1-deoxy-D-ribulose 5-phosphate <=> Indoleglycerol phosphate + CO2 + H2O (R03508, EC 4.1.1.48). Catalysed by indole-3-glycerol phosphate synthase: trpC (NFI80_18615).
5. Indoleglycerol phosphate => L-Tryptophan. L-Serine + Indoleglycerol phosphate <=> L-Tryptophan + D-Glyceraldehyde 3-phosphate + H2O (R02722, EC 4.2.1.20). Catalysed by tryptophan synthase alpha chain: trpA (NFI80_18590); tryptophan synthase beta chain: trpB (NFI80_18605).

## Glycolysis, core module involving three-carbon compounds (module M00002, complete in this genome)
1. Glycerone phosphate <=> D-Glyceraldehyde 3-phosphate. D-Glyceraldehyde 3-phosphate <=> Glycerone phosphate (R01015, EC 5.3.1.1). Catalysed by triosephosphate isomerase (TIM): tpiA (NFI80_18120).
2. D-Glyceraldehyde 3-phosphate <=> 3-Phospho-D-glyceroyl phosphate. D-Glyceraldehyde 3-phosphate + Orthophosphate + NAD+ <=> 3-Phospho-D-glyceroyl phosphate + NADH + H+ (R01061, EC 1.2.1.12). Catalysed by glyceraldehyde 3-phosphate dehydrogenase (phosphorylating): gap (NFI80_06515).
3. 3-Phospho-D-glyceroyl phosphate <=> 3-Phospho-D-glycerate. ATP + 3-Phospho-D-glycerate <=> ADP + 3-Phospho-D-glyceroyl phosphate (R01512, EC 2.7.2.3). Catalysed by phosphoglycerate kinase: NFI80_23960.
4. 3-Phospho-D-glycerate <=> 2-Phospho-D-glycerate. 2-Phospho-D-glycerate <=> 3-Phospho-D-glycerate (R01518, EC 5.4.2.12). Catalysed by 2,3-bisphosphoglycerate-independent phosphoglycerate mutase: gpmI (NFI80_15275).
5. 2-Phospho-D-glycerate <=> Phosphoenolpyruvate. 2-Phospho-D-glycerate <=> Phosphoenolpyruvate + H2O (R00658, EC 4.2.1.11). Catalysed by enolase 1/2/3: eno (NFI80_15285).
6. Phosphoenolpyruvate => Pyruvate. ATP + Pyruvate <=> ADP + Phosphoenolpyruvate (R00200, EC 2.7.1.40). Catalysed by pyruvate kinase: pyk (NFI80_20625).

## Threonine biosynthesis, aspartate => homoserine => threonine (module M00018, complete in this genome)
1. L-Aspartate => 4-Phospho-L-aspartate. Reaction R00480 (NFI80_18460, thrA), as in step 1 of module M00527.
2. 4-Phospho-L-aspartate => L-Aspartate 4-semialdehyde. Reaction R02291 (NFI80_18860), as in step 2 of module M00527.
3. L-Aspartate 4-semialdehyde => L-Homoserine. L-Homoserine + NAD+ <=> L-Aspartate 4-semialdehyde + NADH + H+ (R01773, EC 1.1.1.3). Catalysed by bifunctional aspartokinase / homoserine dehydrogenase 1: thrA. Alternatively: L-Homoserine + NADP+ <=> L-Aspartate 4-semialdehyde + NADPH + H+ (R01775, EC 1.1.1.3). Catalysed by bifunctional aspartokinase / homoserine dehydrogenase 1: thrA.
4. L-Homoserine => O-Phospho-L-homoserine. ATP + L-Homoserine <=> ADP + O-Phospho-L-homoserine (R01771, EC 2.7.1.39). Catalysed by homoserine kinase: NFI80_21740.
5. O-Phospho-L-homoserine => L-Threonine. O-Phospho-L-homoserine + H2O <=> L-Threonine + Orthophosphate (R01466, EC 4.2.3.1). Catalysed by threonine synthase: thrC (NFI80_18550).

## Pentose phosphate pathway, non-oxidative phase, fructose-6P => ribose-5P (module M00007, complete in this genome)
1. D-Fructose 6-phosphate + D-Glyceraldehyde 3-phosphate <=> D-Erythrose 4-phosphate + D-Xylulose 5-phosphate (R01067, EC 2.2.1.1). Catalysed by transketolase: NFI80_04450, NFI80_04455, NFI80_11765, NFI80_11775, NFI80_22800, NFI80_22805.
2. D-Erythrose 4-phosphate + D-Fructose 6-phosphate <=> Sedoheptulose 7-phosphate + D-Glyceraldehyde 3-phosphate. Sedoheptulose 7-phosphate + D-Glyceraldehyde 3-phosphate <=> D-Erythrose 4-phosphate + D-Fructose 6-phosphate (R08575, EC 2.2.1.2). Catalysed by transaldolase: fsa (NFI80_12040), tal (NFI80_22385).
3. Sedoheptulose 7-phosphate + D-Glyceraldehyde 3-phosphate <=> D-Ribose 5-phosphate + D-Xylulose 5-phosphate (R01641, EC 2.2.1.1). Catalysed by transketolase: NFI80_04450, NFI80_04455, NFI80_11765, NFI80_11775, NFI80_22800, NFI80_22805.
4. D-Xylulose 5-phosphate <=> D-Ribulose 5-phosphate. D-Ribulose 5-phosphate <=> D-Xylulose 5-phosphate (R01529, EC 5.1.3.1). Catalysed by ribulose-phosphate 3-epimerase: rpe (NFI80_11745).
5. D-Ribulose 5-phosphate <=> D-Ribose 5-phosphate. D-Ribose 5-phosphate <=> D-Ribulose 5-phosphate (R01056, EC 5.3.1.6). Catalysed by ribose 5-phosphate isomerase B: NFI80_09875, rpiB (NFI80_12835).

## Isoleucine biosynthesis, pyruvate => 2-oxobutanoate (module M00535, complete in this genome)
1. Pyruvate => (R)-2-Methylmalate. Acetyl-CoA + Pyruvate + H2O <=> (R)-2-Methylmalate + CoA (R07399, EC 2.3.3.21). Catalysed by (R)-citramalate synthase: NFI80_19095.
2. (R)-2-Methylmalate => 2-Methylmaleate. (R)-2-Methylmalate <=> 2-Methylmaleate + H2O (R03896, EC 4.2.1.35). Catalysed by 3-isopropylmalate/(R)-2-methylmalate dehydratase large subunit: leuC (NFI80_19085); 3-isopropylmalate/(R)-2-methylmalate dehydratase small subunit: leuD (NFI80_19090).
3. 2-Methylmaleate => D-erythro-3-Methylmalate. 2-Methylmaleate + H2O <=> D-erythro-3-Methylmalate (R03898, EC 4.2.1.35). Catalysed by 3-isopropylmalate/(R)-2-methylmalate dehydratase large subunit: leuC; 3-isopropylmalate/(R)-2-methylmalate dehydratase small subunit: leuD.
4. D-erythro-3-Methylmalate => 2-Oxobutanoate. 2-Oxobutanoate + CO2 + NADH + H+ <=> D-erythro-3-Methylmalate + NAD+ (R00994, EC 1.1.1.85). Catalysed by 3-isopropylmalate dehydrogenase: leuB (NFI80_19100).

## Citrate cycle, first carbon oxidation, oxaloacetate => 2-oxoglutarate (module M00010, complete in this genome)
1. Oxaloacetate + Acetyl-CoA => Citrate. Citrate + CoA <=> Acetyl-CoA + H2O + Oxaloacetate (R00351, EC 2.3.3.1). Catalysed by citrate synthase: NFI80_05825.
2. Citrate => Isocitrate. Citrate <=> cis-Aconitate + H2O (R01325, EC 4.2.1.3). Catalysed by aconitate hydratase: NFI80_04880; aconitate hydratase 2 / 2-methylisocitrate dehydratase: NFI80_04875. Then: Isocitrate <=> cis-Aconitate + H2O (R01900, EC 4.2.1.3). Catalysed by aconitate hydratase: NFI80_04880; aconitate hydratase 2 / 2-methylisocitrate dehydratase: NFI80_04875. Alternatively: Citrate <=> Isocitrate (R01324, EC 4.2.1.3). Catalysed by aconitate hydratase: NFI80_04880; aconitate hydratase 2 / 2-methylisocitrate dehydratase: NFI80_04875.
3. Isocitrate => 2-Oxoglutarate. Isocitrate + NADP+ <=> Oxalosuccinate + NADPH + H+ (R01899, EC 1.1.1.42). Catalysed by isocitrate dehydrogenase: NFI80_18870. Then: Oxalosuccinate <=> 2-Oxoglutarate + CO2 (R00268, EC 1.1.1.42). Catalysed by isocitrate dehydrogenase: NFI80_18870. Alternatively: Isocitrate + NADP+ <=> 2-Oxoglutarate + CO2 + NADPH + H+ (R00267, EC 1.1.1.42). Catalysed by isocitrate dehydrogenase: NFI80_18870.

## Proline biosynthesis, glutamate => proline (module M00015, complete in this genome)
1. L-Glutamate => L-Glutamyl 5-phosphate. ATP + L-Glutamate <=> ADP + L-Glutamyl 5-phosphate (R00239, EC 2.7.2.11). Catalysed by glutamate 5-kinase: proB (NFI80_15025).
2. L-Glutamyl 5-phosphate => L-Glutamate 5-semialdehyde. L-Glutamate 5-semialdehyde + Orthophosphate + NADP+ <=> L-Glutamyl 5-phosphate + NADPH + H+ (R03313, EC 1.2.1.41). Catalysed by glutamate-5-semialdehyde dehydrogenase: NFI80_15020.
3. L-Glutamate 5-semialdehyde => (S)-1-Pyrroline-5-carboxylate. L-Glutamate 5-semialdehyde <=> (S)-1-Pyrroline-5-carboxylate + H2O (R03314). Non-enzymatic.
4. (S)-1-Pyrroline-5-carboxylate => L-Proline. L-Proline + NADP+ <=> (S)-1-Pyrroline-5-carboxylate + NADPH + H+ (R01251, EC 1.5.1.2). Catalysed by pyrroline-5-carboxylate reductase: proC (NFI80_19745).

## Lysine biosynthesis, succinyl-DAP pathway, aspartate => lysine (module M00016, partly present)
1. L-Aspartate => 4-Phospho-L-aspartate. Reaction R00480 (NFI80_18460, thrA), as in step 1 of module M00527.
2. 4-Phospho-L-aspartate => L-Aspartate 4-semialdehyde. Reaction R02291 (NFI80_18860), as in step 2 of module M00527.
3. L-Aspartate 4-semialdehyde => (2S,4S)-4-Hydroxy-2,3,4,5-tetrahydrodipicolinate. Reaction R10147 (NFI80_00285, NFI80_09055, dapA, NFI80_17595), as in step 3 of module M00527.
4. (2S,4S)-4-Hydroxy-2,3,4,5-tetrahydrodipicolinate => 2,3,4,5-Tetrahydrodipicolinate. Reaction R04198 (dapB), as in step 4 of module M00527. Alternatively: Reaction R04199 (dapB), as in step 4 of module M00527.
5. 2,3,4,5-Tetrahydrodipicolinate => N-Succinyl-2-L-amino-6-oxoheptanedioate. Succinyl-CoA + 2,3,4,5-Tetrahydrodipicolinate + H2O <=> CoA + N-Succinyl-2-L-amino-6-oxoheptanedioate (R04365, EC 2.3.1.117). Catalysed by 2,3,4,5-tetrahydropyridine-2,6-dicarboxylate N-succinyltransferase: NFI80_06510.
6. N-Succinyl-2-L-amino-6-oxoheptanedioate => N-Succinyl-LL-2,6-diaminoheptanedioate. N-Succinyl-LL-2,6-diaminoheptanedioate + 2-Oxoglutarate <=> N-Succinyl-2-L-amino-6-oxoheptanedioate + L-Glutamate (R04475, EC 2.6.1.17). Catalysed by acetylornithine/N-succinyldiaminopimelate aminotransferase: NFI80_15050.
7. N-Succinyl-LL-2,6-diaminoheptanedioate => LL-2,6-Diaminoheptanedioate. Reaction R02734. No gene is listed for this step.
8. LL-2,6-Diaminoheptanedioate => meso-2,6-Diaminoheptanedioate. Reaction R02735 (dapF), as in step 6 of module M00527.
9. meso-2,6-Diaminoheptanedioate => L-Lysine. Reaction R00451 (lysA), as in step 7 of module M00527.

## Methionine biosynthesis, aspartate => homoserine => methionine (module M00017, partly present)
1. L-Aspartate => 4-Phospho-L-aspartate. Reaction R00480 (NFI80_18460, thrA), as in step 1 of module M00527.
2. 4-Phospho-L-aspartate => L-Aspartate 4-semialdehyde. Reaction R02291 (NFI80_18860), as in step 2 of module M00527.
3. L-Aspartate 4-semialdehyde => L-Homoserine. Reaction R01773 (thrA), as in step 3 of module M00018. Alternatively: Reaction R01775 (thrA), as in step 3 of module M00018.
4. L-Homoserine => O-Succinyl-L-homoserine. Succinyl-CoA + L-Homoserine <=> CoA + O-Succinyl-L-homoserine (R01777, EC 2.3.1.46). Catalysed by homoserine O-acetyltransferase/O-succinyltransferase: metX (NFI80_24135).
5. O-Succinyl-L-homoserine => L-Cystathionine. Reaction R03260. No gene is listed for this step.
6. From the product of step 3: L-Homoserine => O-Phospho-L-homoserine. Reaction R01771 (NFI80_21740), as in step 4 of module M00018.
7. O-Phospho-L-homoserine => L-Cystathionine. Reaction R13363. No gene is listed for this step.
8. L-Cystathionine => L-Homocysteine. L-Cystathionine + H2O <=> L-Homocysteine + Ammonia + Pyruvate (R01286, EC 4.4.1.13). Catalysed by cysteine-S-conjugate beta-lyase: NFI80_17610.
9. L-Homocysteine => L-Methionine. 5-Methyltetrahydrofolate + L-Homocysteine <=> Tetrahydrofolate + L-Methionine (R00946, EC 2.1.1.13). Catalysed by 5-methyltetrahydrofolate--homocysteine methyltransferase: metH (NFI80_23425). Alternatively: 5-Methyltetrahydropteroyltri-L-glutamate + L-Homocysteine <=> Tetrahydropteroyltri-L-glutamate + L-Methionine (R04405, EC 2.1.1.14). Catalysed by 5-methyltetrahydropteroyltriglutamate--homocysteine methyltransferase: metE (NFI80_01585).

## Arginine biosynthesis, glutamate => acetylcitrulline => arginine (module M00845, partly present)
1. L-Glutamate => N-Acetyl-L-glutamate. Reaction R00259. No gene is listed for this step.
2. N-Acetyl-L-glutamate => N-Acetyl-L-glutamate 5-phosphate. ATP + N-Acetyl-L-glutamate <=> ADP + N-Acetyl-L-glutamate 5-phosphate (R02649, EC 2.7.2.8). Catalysed by acetylglutamate kinase: argB (NFI80_16595).
3. N-Acetyl-L-glutamate 5-phosphate => N-Acetyl-L-glutamate 5-semialdehyde. N-Acetyl-L-glutamate 5-semialdehyde + Orthophosphate + NADP+ <=> N-Acetyl-L-glutamate 5-phosphate + NADPH + H+ (R03443, EC 1.2.1.38). Catalysed by N-acetyl-gamma-glutamyl-phosphate reductase: argC (NFI80_15045).
4. N-Acetyl-L-glutamate 5-semialdehyde => N-Acetylornithine. N-Acetylornithine + 2-Oxoglutarate <=> N-Acetyl-L-glutamate 5-semialdehyde + L-Glutamate (R02283, EC 2.6.1.11). Catalysed by acetylornithine/N-succinyldiaminopimelate aminotransferase: NFI80_15050.
5. N-Acetylornithine + Carbamoyl phosphate => N-Acetyl-L-citrulline. Reaction R07245. No gene is listed for this step.
6. N-Acetyl-L-citrulline => L-Citrulline. N-Acetyl-L-citrulline + H2O <=> Acetate + L-Citrulline (R09107, EC 3.5.1.16). Catalysed by acetylornithine deacetylase: NFI80_15015.
7. L-Citrulline + L-Aspartate => N-(L-Arginino)succinate. ATP + L-Citrulline + L-Aspartate <=> AMP + Diphosphate + N-(L-Arginino)succinate (R01954, EC 6.3.4.5). Catalysed by argininosuccinate synthase: argG (NFI80_15040).
8. N-(L-Arginino)succinate => L-Arginine + Fumarate. N-(L-Arginino)succinate <=> Fumarate + L-Arginine (R01086, EC 4.3.2.1). Catalysed by argininosuccinate lyase: argH (NFI80_16560).

## Shikimate pathway, phosphoenolpyruvate + erythrose-4P => chorismate (module M00022, partly present)
1. Phosphoenolpyruvate + D-Erythrose 4-phosphate => 2-Dehydro-3-deoxy-D-arabino-heptonate 7-phosphate. Reaction R01826. No gene is listed for this step.
2. 2-Dehydro-3-deoxy-D-arabino-heptonate 7-phosphate => 3-Dehydroquinate. 2-Dehydro-3-deoxy-D-arabino-heptonate 7-phosphate <=> 3-Dehydroquinate + Orthophosphate (R03083, EC 4.2.3.4). Catalysed by 3-dehydroquinate synthase: aroB (NFI80_19255), NFI80_23040.
3. 3-Dehydroquinate => 3-Dehydroshikimate. 3-Dehydroquinate <=> 3-Dehydroshikimate + H2O (R03084, EC 4.2.1.10). Catalysed by 3-dehydroquinate dehydratase II: aroQ (NFI80_23465).
4. 3-Dehydroshikimate => Shikimate. Reaction R02413. No gene is listed for this step.
5. Shikimate => Shikimate 3-phosphate. ATP + Shikimate <=> ADP + Shikimate 3-phosphate (R02412, EC 2.7.1.71). Catalysed by shikimate kinase: NFI80_10105.
6. Shikimate 3-phosphate => 5-O-(1-Carboxyvinyl)-3-phosphoshikimate. Phosphoenolpyruvate + Shikimate 3-phosphate <=> Orthophosphate + 5-O-(1-Carboxyvinyl)-3-phosphoshikimate (R03460, EC 2.5.1.19). Catalysed by 3-phosphoshikimate 1-carboxyvinyltransferase: NFI80_12215.
7. 5-O-(1-Carboxyvinyl)-3-phosphoshikimate => Chorismate. 5-O-(1-Carboxyvinyl)-3-phosphoshikimate <=> Chorismate + Orthophosphate (R01714, EC 4.2.3.5). Catalysed by chorismate synthase: aroC (NFI80_17120).

## Phenylalanine biosynthesis, chorismate => phenylpyruvate => phenylalanine (module M00024, partly present)
1. Chorismate <=> Prephenate (R01715, EC 5.4.99.5). Catalysed by chorismate mutase: NFI80_15180; chorismate mutase / prephenate dehydratase: pheA (NFI80_23635).
2. Prephenate => Phenylpyruvate. Prephenate <=> Phenylpyruvate + H2O + CO2 (R01373, EC 4.2.1.51). Catalysed by chorismate mutase / prephenate dehydratase: pheA.
3. Phenylpyruvate => L-Phenylalanine. L-Phenylalanine + 2-Oxoglutarate <=> Phenylpyruvate + L-Glutamate (R00694, EC 2.6.1.1, 2.6.1.9). Catalysed by aspartate aminotransferase: NFI80_18890; histidinol-phosphate aminotransferase: hisC, NFI80_24325.

## Tyrosine biosynthesis, chorismate => HPP => tyrosine (module M00025, partly present)
1. Chorismate => Prephenate. Reaction R01715 (NFI80_15180, pheA), as in step 1 of module M00024.
2. Prephenate => 3-(4-Hydroxyphenyl)pyruvate. Prephenate + NAD+ <=> 3-(4-Hydroxyphenyl)pyruvate + CO2 + NADH + H+ (R01728, EC 1.3.1.12). Catalysed by prephenate dehydrogenase: NFI80_21785.
3. 3-(4-Hydroxyphenyl)pyruvate => L-Tyrosine. L-Tyrosine + 2-Oxoglutarate <=> 3-(4-Hydroxyphenyl)pyruvate + L-Glutamate (R00734, EC 2.6.1.1, 2.6.1.9). Catalysed by aspartate aminotransferase: NFI80_18890; histidinol-phosphate aminotransferase: hisC, NFI80_24325.

## Serine biosynthesis, glycerate-3P => serine (module M00020, partly present)
1. 3-Phospho-D-glycerate <=> 3-Phosphonooxypyruvate. 3-Phospho-D-glycerate + NAD+ <=> 3-Phosphonooxypyruvate + NADH + H+ (R01513, EC 1.1.1.95). Catalysed by D-3-phosphoglycerate dehydrogenase / 2-oxoglutarate reductase: NFI80_05185, serA (NFI80_13755).
2. 3-Phosphonooxypyruvate <=> O-Phospho-L-serine. O-Phospho-L-serine + 2-Oxoglutarate <=> 3-Phosphonooxypyruvate + L-Glutamate (R04173, EC 2.6.1.52). Catalysed by phosphoserine aminotransferase: NFI80_13750.
3. O-Phospho-L-serine => L-Serine. Reaction R00582. No gene is listed for this step.

## Formaldehyde assimilation, ribulose monophosphate pathway (module M00345, partly present)
1. D-Ribulose 5-phosphate + Formaldehyde <=> D-arabino-Hex-3-ulose 6-phosphate. Reaction R05338. No gene is listed for this step.
2. D-arabino-Hex-3-ulose 6-phosphate <=> D-Fructose 6-phosphate. Reaction R05339. No gene is listed for this step.
3. D-Fructose 6-phosphate <=> D-Fructose 1,6-bisphosphate. ATP + D-Fructose 6-phosphate <=> ADP + D-Fructose 1,6-bisphosphate (R00756, EC 2.7.1.11). Catalysed by 6-phosphofructokinase 1: pfkA (NFI80_21900); 6-phosphofructokinase 2: NFI80_14335.
4. D-Fructose 1,6-bisphosphate <=> D-Glyceraldehyde 3-phosphate. D-Fructose 1,6-bisphosphate <=> Glycerone phosphate + D-Glyceraldehyde 3-phosphate (R01068, EC 4.1.2.13). Catalysed by fructose-bisphosphate aldolase, class II: NFI80_10630, fbaA (NFI80_24035).

## Further reactions
L-Threonine => 2-Oxobutanoate. L-Threonine <=> 2-Oxobutanoate + Ammonia (R00996, EC 4.3.1.19). Catalysed by threonine dehydratase: ilvA (NFI80_19065).
L-Methionine => S-Adenosyl-L-methionine. Orthophosphate + Diphosphate + S-Adenosyl-L-methionine <=> ATP + L-Methionine + H2O (R00177, EC 2.5.1.6). Catalysed by S-adenosylmethionine synthetase: metK (NFI80_21450).
S-Adenosyl-L-homocysteine => S-Ribosyl-L-homocysteine. S-Adenosyl-L-homocysteine + H2O <=> S-Ribosyl-L-homocysteine + Adenine (R00194, EC 3.2.2.9). Catalysed by adenosylhomocysteine nucleosidase: NFI80_11220.
N-Acetylornithine => L-Ornithine. N-Acetylornithine + H2O <=> Acetate + L-Ornithine (R00669, EC 3.5.1.16). Catalysed by acetylornithine deacetylase: NFI80_15015.
L-Arogenate => L-Phenylalanine. L-Arogenate <=> L-Phenylalanine + H2O + CO2 (R00691, EC 4.2.1.51). Catalysed by chorismate mutase / prephenate dehydratase: pheA.
L-Serine => O-Acetyl-L-serine. L-Serine + Acetyl-CoA <=> O-Acetyl-L-serine + CoA (R00586, EC 2.3.1.30). Catalysed by serine O-acetyltransferase: NFI80_09995.
D-Ribose 5-phosphate => 5-Phospho-alpha-D-ribose 1-diphosphate. ATP + D-Ribose 5-phosphate <=> AMP + 5-Phospho-alpha-D-ribose 1-diphosphate (R01049, EC 2.7.6.1). Catalysed by ribose-phosphate pyrophosphokinase: NFI80_05195.
3-Methyl-2-oxobutanoic acid => alpha-Isopropylmalate. alpha-Isopropylmalate + CoA <=> Acetyl-CoA + 3-Methyl-2-oxobutanoic acid + H2O (R01213, EC 2.3.3.13). Catalysed by 2-isopropylmalate synthase: NFI80_19105.
alpha-Isopropylmalate => (2R,3S)-3-Isopropylmalate. (2R,3S)-3-Isopropylmalate <=> alpha-Isopropylmalate (R10170, EC 4.2.1.33). Catalysed by 3-isopropylmalate/(R)-2-methylmalate dehydratase large subunit: leuC; 3-isopropylmalate/(R)-2-methylmalate dehydratase small subunit: leuD.
(2R,3S)-3-Isopropylmalate => 4-Methyl-2-oxopentanoate. (2R,3S)-3-Isopropylmalate + NAD+ <=> 4-Methyl-2-oxopentanoate + CO2 + NADH + H+ (R10052, EC 1.1.1.85). Catalysed by 3-isopropylmalate dehydrogenase: leuB.
L-Aspartate <=> Oxaloacetate. L-Aspartate + 2-Oxoglutarate <=> Oxaloacetate + L-Glutamate (R00355, EC 2.6.1.1). Catalysed by aspartate aminotransferase: NFI80_18890.
L-Aspartate => L-Asparagine. ATP + L-Aspartate + L-Glutamine + H2O <=> AMP + Diphosphate + L-Asparagine + L-Glutamate (R00578, EC 6.3.5.4). Catalysed by asparagine synthase (glutamine-hydrolysing): asnB (NFI80_24010).
L-Glutamate => L-Glutamine. ATP + L-Glutamate + Ammonia <=> ADP + Orthophosphate + L-Glutamine (R00253, EC 6.3.1.2). Catalysed by glutamine synthetase: NFI80_05310, NFI80_05320, NFI80_13850.
L-Glutamine => L-Glutamate. 2 L-Glutamate + NADP+ <=> L-Glutamine + 2-Oxoglutarate + NADPH + H+ (R00114, EC 1.4.1.13). Catalysed by glutamate synthase (NADPH) large chain: gltB (NFI80_02590); glutamate synthase (NADPH) small chain: NFI80_02585.
L-Threonine <=> Glycine. L-Threonine <=> Glycine + Acetaldehyde (R00751, EC 4.1.2.48). Catalysed by threonine aldolase: NFI80_13495.
Glycine <=> L-Serine. 5,10-Methylenetetrahydrofolate + Glycine + H2O <=> Tetrahydrofolate + L-Serine (R00945, EC 2.1.2.1). Catalysed by glycine hydroxymethyltransferase: NFI80_18475.
L-Serine => Pyruvate. L-Serine <=> Pyruvate + Ammonia (R00220, EC 4.3.1.17, 4.3.1.19). Catalysed by L-serine dehydratase: NFI80_24920; threonine dehydratase: ilvA.
2-Oxoglutarate <=> L-Glutamate. L-Alanine + 2-Oxoglutarate <=> Pyruvate + L-Glutamate (R00258, EC 2.6.1.2). Catalysed by alanine-synthesizing transaminase: NFI80_23840.
(S)-1-Pyrroline-5-carboxylate => L-Proline. L-Proline + NAD+ <=> (S)-1-Pyrroline-5-carboxylate + NADH + H+ (R01248, EC 1.5.1.2). Catalysed by pyrroline-5-carboxylate reductase: proC.
O-Acetyl-L-serine => S-Sulfo-L-cysteine. O-Acetyl-L-serine + Thiosulfate <=> S-Sulfo-L-cysteine + Acetate (R03132, EC 2.5.1.144). Catalysed by S-sulfo-L-cysteine synthase (O-acetyl-L-serine-dependent): cysM (NFI80_21270).
L-Histidinol => L-Histidine. L-Histidinol + 2 NAD+ + H2O <=> L-Histidine + 2 NADH + 2 H+ (R01158, EC 1.1.1.23). Catalysed by histidinol dehydrogenase: hisD.
L-Leucine <=> 4-Methyl-2-oxopentanoate. L-Leucine + 2-Oxoglutarate <=> 4-Methyl-2-oxopentanoate + L-Glutamate (R01090, EC 2.6.1.42). Catalysed by branched-chain amino acid aminotransferase: NFI80_21020.

## Modules complete in this genome
Lysine biosynthesis, DAP aminotransferase pathway, aspartate => lysine (M00527)
Valine/isoleucine biosynthesis, pyruvate => valine / 2-oxobutanoate => isoleucine (M00019)
Cysteine biosynthesis, serine => cysteine (M00021)
Tryptophan biosynthesis, chorismate => tryptophan (M00023)
Histidine biosynthesis, PRPP => histidine (M00026)
Citrate cycle, first carbon oxidation, oxaloacetate => 2-oxoglutarate (M00010)
Glycolysis, core module involving three-carbon compounds (M00002)
PRPP biosynthesis, ribose-5P => PRPP (M00005)
Pentose phosphate pathway, non-oxidative phase, fructose-6P => ribose-5P (M00007)
Proline biosynthesis, glutamate => proline (M00015)
Threonine biosynthesis, aspartate => homoserine => threonine (M00018)
Isoleucine biosynthesis, pyruvate => 2-oxobutanoate (M00535)
Isoleucine biosynthesis, threonine => 2-oxobutanoate => isoleucine (M00570)
Leucine biosynthesis, 2-oxoisovalerate => 2-oxoisocaproate (M00432)
